Phenylalanine metabolism in an organism or community that the file does not name
Subsystem of SRR9222281.asm1 (Gibbons-Lab/2021_microbiome_course_data), a genome-scale metabolic model of an organism or community that the file does not name. It holds 3 reactions and 2 genes.
The model file names no subsystems; reactions are grouped by the subsystem or pathway that their identifiers have in BiGG, VMH, KEGG or MetaCyc, so a group may be only a fragment of its pathway.

reaction | equation | compartment | EC | gene rule | PMID
Phenethylamine oxidase | H2O + O2 + Phenethylamine → Hydrogen peroxide + Ammonium + Phenylacetaldehyde | cytosol | 1.4.3.21, 1.4.3.22, 1.4.3.4, 1.4.3.6 | - | -
D Amino acid dehydrogenase  phe D | Flavin adenine dinucleotide oxidized + H2O + D-phenylalanine + 2 H+ → Flavin adenine dinucleotide reduced + Ammonium + Phenylpyruvate | cytosol | - | k141_312_54 | -
Phenylpyruvate:oxygen oxidoreductase (hydroxylating,decarboxylating) | O2 + Phenylpyruvate → 2-Hydroxyphenylacetate + CO2 | cytosol | 1.13.11.27 | k141_2426_4 | -

Genes: k141_312_54, k141_2426_4